One subsystem of AGORA2 Enterococcus faecalis D1, a genome-scale metabolic model of Enterococcus faecalis D1, version 2.01: 11 reactions and 11 genes.

- cytosine + Water + proton → Ammonium + uracil in the cytosol. Cytosine Deaminase (EC 3.5.4.1), encoded by WU9_RS05040 or WU9_RS08425 or WU9_RS08430 or WU9_RS04985.
- hydrogenphosphate + Uridine ⇌ alpha-D-Ribose 1-phosphate + uracil in the cytosol. Pyrimidine-Nucleoside Phosphorylase (Uracil) (EC 2.4.2.2, 2.4.2.3), encoded by WU9_RS04245.
- cytosine + alpha-D-Ribose 1-phosphate ⇌ Cytidine + hydrogenphosphate in the cytosol. pyrimidine nucleoside phosphorylase cytosine (EC 2.4.2.2), encoded by WU9_RS04245.
- Cytidine + Water + proton → Ammonium + Uridine in the cytosol. Cytidine Deaminase (EC 3.5.4.5), encoded by WU9_RS04255.
- dCMP + Water + proton ⇌ dUMP + Ammonium in the cytosol. DCMP Deaminase (EC 3.5.4.12), encoded by WU9_RS13860.
- Deoxycytidine + Water + proton → Deoxyuridine + Ammonium in the cytosol. Deoxycytidine Deaminase (EC 3.5.4.5), encoded by WU9_RS04255.
- (S)-dihydroorotate + Nicotinamide adenine dinucleotide → proton + Nicotinamide adenine dinucleotide - reduced + Orotate in the cytosol. NAD dependent dihydoorotic acid dehydrogenase, encoded by 1169247.3.1558_11.peg or 1169247.3.1559_10.peg.
- 5,6-dihydrouracil + Water → N-carbamoyl-beta-alaninate + proton in the cytosol. Dihydropyrimidinase (5, 6-Dihydrouracil) (EC 3.5.2.2), encoded by WU9_RS14265.
- 5,6-dihydrothymine + Water → 3-Ureidoisobutyrate + proton in the cytosol. Dihydropyrimidinase (Dihydrothymine) (EC 3.5.2.2), encoded by WU9_RS14265.
- dUTP + Water → dUMP + proton + Diphosphate in the cytosol. DUTP Diphosphatase (EC 3.6.1.-, 3.6.1.23, 3.6.1.9), encoded by WU9_RS03820.
- 5-Methylcytosine + Water + proton → Ammonium + Thymine in the cytosol. 5-Methylcytosine aminohydrolase (EC 3.5.4.1), encoded by WU9_RS04985 or WU9_RS08425 or WU9_RS08430 or WU9_RS05040.

Subsystem: Pyrimidine catabolism